One subsystem of AGORA2 Bacillus cereus VD115, a genome-scale metabolic model of Bacillus cereus VD115, version 2.01: 3 reactions and 4 genes.

1. Acetyl-CoA:cortisol O-acetyltransferase
   Acetyl-CoA + cortisol ⇌ CoA + Hydrocortisone acetate  (cytosol)
   Genes: WP_000476498.1

2. 3alpha,7alpha,24-trihydroxy-5beta-cholestanoyl-CoA oxidoreductase (NAD)
   25(S)-trihydroxycoprostanoyl-CoA + NAD+ ⇌ 3a,7a-Dihydroxy-5b-24-oxocholestanoyl-CoA + H+ + NADH  (cytosol)
   Genes: IIO_RS22735 or WP_000486350.1

3. ergosterol:NADP+ D24(241)-oxidoreductase
   Ergosterol + NADP+ ⇌ Ergosta-5,7,22,24,(28)-tetraen-3beta-ol + H+ + NADPH  (cytosol)
   Genes: WP_000008026.1

Genes: WP_000476498.1, IIO_RS22735, WP_000486350.1, WP_000008026.1

Subsystem: Steroid metabolism